One subsystem of Path2Models BMID000000141230, a genome-scale metabolic model of Spirosoma linguale (strain ATCC 33905 / DSM 74 / LMG 10896): 15 reactions and 14 genes.
The model assigns no subsystems; reactions are grouped by the KEGG pathway of their KEGG reaction, so a group may be only a fragment of its pathway. Arrows are two-way because the pipeline did not curate directions.

- H2O + pyridoxamine 5'-phosphate(1-) + dioxygen <-> NH4(+) + pyridoxal 5'-phosphate + hydrogen peroxide in the intracellular. Pyridoxamine-5'-phosphate:oxygen oxidoreductase (deaminating) (EC 1.4.3.5), encoded by Slin_2893 or MetaCyc_GHKB_534_MONOMER or MetaCyc_GHKB_558_MONOMER or MetaCyc_GHKB_759_MONOMER or MetaCyc_GHKB_1586_MONOMER or MetaCyc_GHKB_6281_MONOMER or MetaCyc_GHKB_2916_MONOMER. KEGG R00277.
- H2O + dioxygen + pyridoxaminium(1+) <-> NH4(+) + hydrogen peroxide + pyridoxal in the intracellular. Pyridoxamine:oxygen oxidoreductase (deaminating) (EC 1.4.3.5), encoded by Slin_2893. KEGG R01710.
- dioxygen + pyridoxine <-> hydrogen peroxide + pyridoxal in the intracellular. Pyridoxine:oxygen oxidoreductase (deaminating) (EC 1.1.3.12, 1.4.3.5), encoded by Slin_2893. KEGG R01711.
- H(+) + pyridoxal + NADPH <-> pyridoxine + NADP(+) in the intracellular. Pyridoxine:NADP+ 4-oxidoreductase (EC 1.1.1.65), encoded by Slin_2893. KEGG R01708.
- H(+) + pyridoxine 5'-phosphate(2-) + ADP <-> ATP + pyridoxine in the intracellular. ATP:pyridoxine 5'-phosphotransferase (EC 2.7.1.-, 2.7.1.35), no gene assigned. KEGG R01909.
- H(+) + pyridoxal 5'-phosphate + ADP <-> ATP + pyridoxal in the intracellular. ATP:pyridoxal 5'-phosphotransferase (EC 2.7.1.35), no gene assigned. KEGG R00174.
- dioxygen + pyridoxine 5'-phosphate(2-) <-> pyridoxal 5'-phosphate + hydrogen peroxide in the intracellular. Pyridoxine 5-phosphate:oxygen oxidoreductase (EC 1.4.3.5), encoded by Slin_2893 or MetaCyc_GHKB_2916_MONOMER. KEGG R00278.
- H(+) + 2 H2O + pyridoxine 5'-phosphate(2-) + phosphate <-> 3-ammonio-2-oxopropyl phosphate(1-) + 1-deoxy-D-xylulose 5-phosphate(2-) in the intracellular. pyridoxine 5'-phosphate synthase (EC 2.6.99.2), encoded by Slin_4990 or MetaCyc_GHKB_5026_MONOMER. KEGG R05838.
- 2 H(+) + (2S)-2-amino-3-oxo-4-(phosphonatooxy)butanoate <-> 3-ammonio-2-oxopropyl phosphate(1-) + CO(2) in the intracellular. R07406 (EC 1.1.1.262), no gene assigned. KEGG R07406.
- H(+) + pyridoxamine 5'-phosphate(1-) + ADP <-> ATP + pyridoxaminium(1+) in the intracellular. ATP:pyridoxal 5'-phosphotransferase (EC 2.7.1.35), no gene assigned. KEGG R02493.
- H2O + 4-(phosphonooxy)-L-threonine <-> 4-hydroxy-L-threonine + phosphate in the intracellular. O-Phospho-4-hydroxy-L-threonine phospho-lyase (adding water) (EC 4.2.3.1), encoded by Slin_5522. KEGG R05086.
- 2-oxoglutarate + 4-(phosphonooxy)-L-threonine <-> (R)-3-hydroxy-2-oxo-4-(phosphonatoooxy)butanoate + L-glutamate in the intracellular. O-Phospho-4-hydroxy-L-threonine:2-oxoglutarate aminotransferase (EC 2.6.1.52), encoded by Slin_1073 or Slin_2434. KEGG R05085.
- H(+) + NADH(2-) + (R)-3-hydroxy-2-oxo-4-(phosphonatoooxy)butanoate <-> 4-O-phosphonato-D-erythronate(3-) + NAD(+) in the intracellular. 4-phospho-D-erythronate:NAD+ 2-oxidoreductase (EC 1.1.1.290), no gene assigned. KEGG R04210.
- H2O + D-erythrose 4-phosphate(2-) + NAD(+) <-> 2 H(+) + NADH(2-) + 4-O-phosphonato-D-erythronate(3-) in the intracellular. D-erythrose 4-phosphate:NAD+ oxidoreductase (EC 1.2.1.72), encoded by MetaCyc_GHKB_2008_MONOMER. KEGG R01825.
- 2 H(+) + NADH(2-) + (2S)-2-amino-3-oxo-4-(phosphonatooxy)butanoate <-> 4-(phosphonooxy)-L-threonine + NAD(+) in the intracellular. NAD-dependent threonine 4-phosphate dehydrogenase (EC 1.1.1.262), encoded by MetaCyc_GHKB_323_MONOMER. KEGG R05681.

Genes: Slin_2893, MetaCyc_GHKB_534_MONOMER, MetaCyc_GHKB_558_MONOMER, MetaCyc_GHKB_759_MONOMER, MetaCyc_GHKB_1586_MONOMER, MetaCyc_GHKB_6281_MONOMER, MetaCyc_GHKB_2916_MONOMER, Slin_5522, Slin_1073, Slin_2434, Slin_4990, MetaCyc_GHKB_5026_MONOMER, MetaCyc_GHKB_2008_MONOMER, MetaCyc_GHKB_323_MONOMER

Subsystem: Vitamin B6 metabolism